Cardiolipin Biosynthesis CL(i-14:0/16:0/19:0/23:0) (SMP0235715)

Organism: Homo sapiens
Category: Metabolite Pathway / Metabolic

Description
Cardiolipin (CL) is an important component of the inner mitochondrial membrane where it constitutes about 20% of the total lipid composition. It is essential for the optimal function of numerous enzymes that are involved in mitochondrial energy metabolism (Wikipedia). Cardiolipin biosynthesis occurs mainly in the mitochondria, but there also exists an alternative synthesis route for CDP-diacylglycerol that takes place in the endoplasmic reticulum. This second route may supplement this pathway. All membrane-localized enzymes are coloured dark green in the image. First, dihydroxyacetone phosphate (or glycerone phosphate) from glycolysis is used by the cytosolic enzyme glycerol-3-phosphate dehydrogenase [NAD(+)] to synthesize sn-glycerol 3-phosphate. Second, the mitochondrial outer membrane enzyme glycerol-3-phosphate acyltransferase esterifies an acyl-group to the sn-1 position of sn-glycerol 3-phosphate to form 1-acyl-sn-glycerol 3-phosphate (lysophosphatidic acid or LPA). Third, the enzyme 1-acyl-sn-glycerol-3-phosphate acyltransferase converts LPA into phosphatidic acid (PA or 1,2-diacyl-sn-glycerol 3-phosphate) by esterifying an acyl-group to the sn-2 position of the glycerol backbone. PA is then transferred to the inner mitochondrial membrane to continue cardiolipin synthesis. Fourth, magnesium-dependent phosphatidate cytidylyltransferase catalyzes the conversion of PA into CDP-diacylglycerol. Fifth, CDP-diacylglycerol--glycerol-3-phosphate 3-phosphatidyltransferase synthesizes phosphatidylglycerophosphate (PGP). Sixth, phosphatidylglycerophosphatase and protein-tyrosine phosphatase dephosphorylates PGP to form phosphatidylglycerol (PG). Last, cardiolipin synthase catalyzes the synthesis of cardiolipin by transferring a phosphatidyl group from a second CDP-diacylglycerol to PG. It requires a divalent metal cation cofactor.

Reactions among these elements
1. Dihydroxyacetone phosphate + NADH => Glycerol 3-phosphate + NAD; enzyme: Glycerol-3-phosphate dehydrogenase [NAD(+)], cytoplasmic (GPD1)
2. Isotetradecanoyl-CoA + Glycerol 3-phosphate => Coenzyme A + LysoPA(i-14:0/0:0); enzyme: Glycerol-3-phosphate acyltransferase (GPAM)

Proteins
Glycerol-3-phosphate dehydrogenase [NAD(+)], cytoplasmic (GPD1, P21695); 1-Acyl-sn-glycerol-3-phosphate acyltransferase epsilon (AGPAT5, Q9NUQ2); Phosphatidate cytidylyltransferase 2 (CDS2, O95674); CDP-diacylglycerol--glycerol-3-phosphate 3-phosphatidyltransferase, mitochondrial (PGS1, Q32NB8); Phosphatidylglycerophosphatase and protein-tyrosine phosphatase 1 (PTPMT1, Q8WUK0); Cardiolipin synthase (CRLS1, Q9UJA2); Glycerol-3-phosphate acyltransferase

Genes in the diagram
GPAM

Metabolites
Coenzyme A; Cytidine monophosphate; Cytidine triphosphate; Dihydroxyacetone phosphate; Glycerol 3-phosphate; Hydrogen Ion; Isotetradecanoyl-CoA; LysoPA(i-14:0/0:0); NAD; NADH; PG(16:0/16:0); Phosphate; Pyrophosphate; Water

References
PMID 16678169, PMID 21173190, PMID 22409430, PMID 16460752, PMID 24549054, PMID 7772607, PMID 14702039, PMID 17974005